AAA027J17Balanced (celawson87/reverseEcology): Proteorhodopsin|Polyprenyl Diphosphate Biosynthesis
Organism: an organism or community that the file does not name
4 reactions and 1 gene.

1. rxn12008, EC 2.5.1.-
   Farnesylfarnesylgeraniol + PPi -> Isopentenyldiphosphate + all-trans-Heptaprenyl diphosphate  (cytoplasm)
   Genes: kb|g.236159.CDS.739

2. PPTT (rxn03892), EC 2.5.1.33
   Isopentenyldiphosphate + pendp -> PPi + all-trans-Hexaprenyl diphosphate  (cytoplasm)
   Genes: kb|g.236159.CDS.739

3. trans-hexaprenyltranstransferase (rxn03891), EC 2.5.1.30
   Isopentenyldiphosphate + all-trans-Hexaprenyl diphosphate -> all-trans-Heptaprenyl diphosphate + PPi  (cytoplasm)
   Genes: kb|g.236159.CDS.739

4. GGTT (rxn05287), EC 2.5.1.81
   Isopentenyldiphosphate + Geranylgeranyl diphosphate -> PPi + pendp  (cytoplasm)
   Genes: kb|g.236159.CDS.739